Pathway: Mycolic acid biosynthesis - Streptococcus intermedius C270
KEGG pathway siu00074
Organism: Streptococcus intermedius C270 (Prokaryotes > Bacteria > Bacilli > Streptococcus)
The steps and any description are KEGG's general ones. This genome's genes are matched to them by orthology.
Class: Metabolism > Lipid metabolism

[Reactions]
* Malonyl-CoA + Acyl-carrier protein => Malonyl-[acyl-carrier protein]. Malonyl-CoA + Acyl-carrier protein <=> CoA + Malonyl-[acyl-carrier protein] (R01626, EC 2.3.1.39). Catalysed by [acyl-carrier-protein] S-malonyltransferase: fabD (SII_1425).
* Apo-[acyl-carrier protein] => Acyl-carrier protein. CoA + Apo-[acyl-carrier protein] <=> Adenosine 3',5'-bisphosphate + Acyl-carrier protein (R01625, EC 2.7.8.7). Catalysed by holo-[acyl-carrier protein] synthase: acpS (SII_1468).

[Other genes on the map]
* SII_0045: putative acyl carrier protein [K02078]
* SII_1427: hypothetical protein [K02078]
